reduced_model_S36 (LewisLabUCSD/iCHO3K): GALACTOSE METABOLISM
Organism: an organism or community that the file does not name
8 reactions and 15 genes.

- H+ + Uridine 5'-triphosphate + d-glucose 1-phosphate ⇌ diphosphate + udpglucose in the cytosol. UTP-glucose-1-phosphate uridylyltransferase, encoded by Ugp2.
- h2o + lactose ⇌ d-glucose + d-galactose in the cytosol. GapFill-R01100, encoded by Lct.
- atp c10h12n5o13p3 + d-galactose → H+ + adp c10h12n5o10p2 + alpha-d-galactose 1-phosphate in the cytosol. galactokinase, encoded by Galk1 or Galk2.
- H+ + Uridine 5'-triphosphate + alpha-d-galactose 1-phosphate ⇌ diphosphate + udpgalactose in the cytosol. BiGGRxn35 (EC 2.7.7.10, 2.7.7.64), encoded by Galt.
- H+ + NADPH + d-galactose ⇌ NADP+ + galactitol in the cytosol. D-Galactose:NADP+ 1-oxidoreductase (EC 1.1.1.21), encoded by Akr1b1 or Akr1b8 or Akr1a1.
- h2o + lactose c12h22o11 → d-galactose + d-glucose in the extracellular space. b-galactosidase, extracellular (EC 3.2.1.108, 3.2.1.23), encoded by Lct or Glb1.
- h2o + lactose → d-galactose + d-glucose in the lysosome. b-galactosidase,lysosomal (EC 3.2.1.108, 3.2.1.23), encoded by (Ctsa and Glb1 and Galns and Neu1) or (Ctsa and Glb1).
- udpgalactose + d-glucose → H+ + udp c9h11n2o12p2 + lactose c12h22o11 in the Golgi apparatus. UDPgalactose:D-glucose 4-beta-D-galactosyltransferase, Golgi apparatus (EC 2.4.1.22), encoded by (B4galt1 and Lalba) or (B4galt2 and Lalba).

Genes: Galk1, Galk2, Akr1b1, Akr1b8, Akr1a1, Galt, Ugp2, Lct, Glb1, Ctsa, Galns, Neu1, B4galt1, Lalba, B4galt2